1951451.0 (lanl/friendlyNets): Glyoxylate and dicarboxylate metabolism
Organism: Atopobiaceae bacterium UBA1025
3 reactions and 2 genes.
The model file names no subsystems; reactions are grouped by the subsystem or pathway that their identifiers have in BiGG, VMH, KEGG or MetaCyc, so a group may be only a fragment of its pathway.

1. (R)-Glycerate:NAD+ oxidoreductase, EC 1.1.1.60
   NAD + Glycerate <-> Tartronate semialdehyde + NADH + H+  (cytosol)
   Genes: MCR4870319.1

2. (R)-Glycerate:NADP+ oxidoreductase, EC 1.1.1.60
   NADP + Glycerate <-> NADPH + H+ + Tartronate semialdehyde  (cytosol)
   Genes: MCR4870319.1

3. 2-Phosphoglycolate phosphohydrolase, EC 3.1.3.18
   2-Phosphoglycolate + H2O -> Glycolate + Phosphate  (cytosol)
   Genes: MCR4870069.1

Genes: MCR4870319.1, MCR4870069.1